One subsystem of AGORA2 Enterococcus faecium UAA714, a genome-scale metabolic model of Enterococcus faecium UAA714, version 2.01: 4 reactions and 3 genes.

reaction | equation | compartment | EC | gene rule | PMID
Chloramphenicol Microbiota nitroreduction | Chloramphenicol + H+ + NADPH ⇌ H2O + NADP+ + Nitrosochloramphenicol | cytosol | - | 1157453.3.2518.peg or 1157453.3.2519.peg | -
Clonazepam Microbiota nitroreduction | Clonazepam + 3 H+ + 3 NADPH ⇌ 7-Aminoclonazepam + 2 H2O + 3 NADP+ | cytosol | - | 1157453.3.2518.peg or 1157453.3.2519.peg | -
Cytidine Deaminase (Gemcitabine) | Gemcitabine + H2O + H+ → 2,2-Difluorodeoxyuridine + Ammonium | cytosol | - | 1157453.3.50.peg | -
Nitrazepam Microbiota nitroreduction | 3 H+ + 3 NADPH + Nitrazepam, Benzalin, Neozepam ⇌ 7-Amino Nitrozepam + 2 H2O + 3 NADP+ | cytosol | - | 1157453.3.2518.peg or 1157453.3.2519.peg | -

Subsystem: Drug metabolism